One subsystem of Path2Models BMID000000142708, a genome-scale metabolic model of Oligotropha carboxidovorans (strain ATCC 49405 / DSM 1227 / OM5): 3 reactions and 7 genes.
The model assigns no subsystems; reactions are grouped by the KEGG pathway of their KEGG reaction, so a group may be only a fragment of its pathway. Arrows are two-way because the pipeline did not curate directions.

- H(+) + glycolate + Cl(-) ⇌ chloroacetate + H2O in the intracellular. Chloroacetic acid halidohydrolase (EC 3.8.1.10, 3.8.1.2, 3.8.1.3, 3.8.1.9), encoded by OCA5_c20080 or OCA5_c28880 or MetaCyc_GJPZ_2008_MONOMER or MetaCyc_GJPZ_2887_MONOMER.
- H(+) + NADH(2-) + trans-3-Chloroallyl aldehyde ⇌ 3-chloroprop-2-en-1-ol + NAD(+) in the intracellular. trans-3-Chloro-2-propene-1-ol:NAD+ oxidoreductase (EC 1.1.1.1), encoded by OCA5_c12230 or OCA5_c12500 or OCA5_c22750.
- H(+) + NADH(2-) + cis-3-Chloroallyl aldehyde ⇌ cis-3-chloroprop-2-en-1-ol + NAD(+) in the intracellular. cis-3-chloro-2-propene-1-ol:NAD+ oxidoreductase (EC 1.1.1.1), encoded by OCA5_c12230 or OCA5_c12500 or OCA5_c22750.

Genes: OCA5_c20080, OCA5_c28880, MetaCyc_GJPZ_2008_MONOMER, MetaCyc_GJPZ_2887_MONOMER, OCA5_c12230, OCA5_c12500, OCA5_c22750

Subsystem: Chloroalkane and chloroalkene degradation